C4 photosynthetic carbon assimilation cycle, NAD-ME type in Escherichia coli str. K-12 substr. MG1655
Subsystem of iJO1366 (benit005/ADI_pathway), a genome-scale metabolic model of Escherichia coli str. K-12 substr. MG1655. It holds 2 reactions.
The model file names no subsystems; reactions are grouped by the subsystem or pathway that their identifiers have in BiGG, VMH, KEGG or MetaCyc, so a group may be only a fragment of its pathway.

Boundary reactions, extracellular space, leaves the system: L-Alanine; L-Aspartate.